One subsystem of Andres (Talon-Jost/SynCom), a genome-scale metabolic model of an organism or community that the file does not name: 12 reactions and 7 genes.

reaction | equation | compartment | EC | gene rule | PMID
ATP:D-glucose 6-phosphotransferase | D-Glucose + ATP -> H+ + ADP + D-glucose-6-phosphate | cytosol | 2.7.1.1, 2.7.1.2 | gnl_DSMZ_unitig_0_quiver_consensus_5282915_5281983 | -
D-glucose-6-phosphate aldose-ketose-isomerase | D-glucose-6-phosphate <-> D-fructose-6-phosphate | cytosol | 5.3.1.9 | gnl_DSMZ_unitig_0_quiver_consensus_6033052_6034668 | -
L-glutamine:D-fructose-6-phosphate isomerase (deaminating) | L-Glutamine + D-fructose-6-phosphate <-> L-Glutamate + D-Glucosamine phosphate | cytosol | 2.6.1.16, 5.3.1.19 | gnl_DSMZ_unitig_0_quiver_consensus_7073617_7071788 | -
L-glutamine:D-fructose-6-phosphate isomerase (deaminating) | L-Glutamine + 6-O-phosphonato-beta-D-fructofuranose <-> L-Glutamate + D-Glucosamine phosphate | cytosol | 2.6.1.16, 5.3.1.19 | gnl_DSMZ_unitig_0_quiver_consensus_7073617_7071788 | -
Acetyl-CoA:D-glucosamine-6-phosphate N-acetyltransferase | Acetyl-CoA + D-Glucosamine phosphate -> H+ + CoA + N-Acetyl-D-glucosamine 6-phosphate | cytosol | 2.3.1.4 | gnl_DSMZ_unitig_0_quiver_consensus_509443_507830 or gnl_DSMZ_unitig_0_quiver_consensus_512285_510609 | -
N-Acetyl-D-glucosamine 1-phosphate 1,6-phosphomutase | N-Acetyl-D-glucosamine 6-phosphate <-> N-Acetyl-D-glucosamine1-phosphate | cytosol | 5.4.2.3, 2.7.5.2 | gnl_DSMZ_unitig_0_quiver_consensus_937255_938589 | -
UTP:N-acetyl-alpha-D-glucosamine-1-phosphate uridylyltransferase | UTP + N-Acetyl-D-glucosamine1-phosphate <-> PPi + UDP-N-acetylglucosamine | cytosol | 2.7.7.23 | gnl_DSMZ_unitig_0_quiver_consensus_7075915_7074554 | -
beta-D-Glucose 6-phosphate ketol-isomerase | beta-D-Glucose 6-phosphate <-> D-fructose-6-phosphate | cytosol | 5.3.1.9 | gnl_DSMZ_unitig_0_quiver_consensus_6033052_6034668 | -
alpha-D-Glucose 6-phosphate ketol-isomerase | D-glucose-6-phosphate <-> beta-D-Glucose 6-phosphate | cytosol | 5.3.1.9 | gnl_DSMZ_unitig_0_quiver_consensus_6033052_6034668 | -
ATP:beta-D-glucose 6-phosphotransferase | beta-D-Glucose + ATP -> H+ + ADP + beta-D-Glucose 6-phosphate | cytosol | 2.7.1.1, 2.7.1.2 | gnl_DSMZ_unitig_0_quiver_consensus_5282915_5281983 | -
ATP:alpha-D-glucose 6-phosphotransferase | ATP + ALPHA-D-GLUCOSE -> H+ + ADP + 6-O-phosphonato-alpha-D-glucopyranose | cytosol | 2.7.1.1, 2.7.1.2 | gnl_DSMZ_unitig_0_quiver_consensus_5282915_5281983 | -
alpha-D-Glucose 6-phosphate ketol-isomerase | 6-O-phosphonato-alpha-D-glucopyranose <-> 6-O-phosphonato-beta-D-fructofuranose | cytosol | 5.3.1.9 | gnl_DSMZ_unitig_0_quiver_consensus_6033052_6034668 | -

Genes: gnl_DSMZ_unitig_0_quiver_consensus_5282915_5281983, gnl_DSMZ_unitig_0_quiver_consensus_7075915_7074554, gnl_DSMZ_unitig_0_quiver_consensus_7073617_7071788, gnl_DSMZ_unitig_0_quiver_consensus_6033052_6034668, gnl_DSMZ_unitig_0_quiver_consensus_509443_507830, gnl_DSMZ_unitig_0_quiver_consensus_512285_510609, gnl_DSMZ_unitig_0_quiver_consensus_937255_938589

Subsystem: UDP-N-acetyl-D-glucosamine biosynthesis II